Vitamin B12 metabolism in Acinetobacter lwoffii WJ10621
Subsystem of AGORA 1.03 Acinetobacter lwoffii WJ10621, a genome-scale metabolic model of Acinetobacter lwoffii WJ10621. It holds 13 reactions and 9 genes.

1. Cobinamide adenyltransferase (CBIAT), EC 2.5.1.17
   ATP + Cobinamide + H+ <=> Adenosyl cobinamide + triphosphate(5-)  (cytosol)
   Genes: g.23426.CDS.2785

2. Adenosyl cobinamide kinase (ADOCBIK), EC 2.7.1.156
   Adenosyl cobinamide + ATP => Adenosyl cobinamide phosphate + ADP + H+  (cytosol)
   Genes: g.23426.CDS.1074

3. Adenosyl cobinamide phosphate guanyltransferase (ACBIPGT), EC 2.7.7.62
   Adenosyl cobinamide phosphate + GTP + H+ => Adenosine-GDP-cobinamide + Diphosphate  (cytosol)
   Genes: 1046625.3.peg.949

4. Adenosylcobalamin 5-phosphate synthase (ADOCBLS), EC 2.7.8.26
   Adenosine-GDP-cobinamide + N1-(alpha-D-ribosyl)-5,6-dimethylbenzimidazole => Adenosylcobalamin + GMP + H+  (cytosol)
   Genes: 1046625.3.peg.946

5. Adenosyl cobinamide kinase (GTP) (ADOCBIK2)
   Adenosyl cobinamide + GTP => Adenosyl cobinamide phosphate + GDP + H+  (cytosol)
   Genes: g.23426.CDS.1074

6. Oxygen Independent coproporphyrinogen-III oxidase (CPPPGO2), EC 1.3.98.3, 1.3.99.22
   2 S-Adenosyl-L-methionine + Coproporphyrinogen III => 2 CO2 + 2 5-Deoxyadenosine + 2 L-methionine + Protoporphyrinogen IX  (cytosol)
   Genes: g.23426.CDS.2333

7. cob(II)yrinic acid a,c-diamide reductase (CYRDAR)
   2 Cob(II)yrinate a,c diamide + NADH => 2 Cob(I)yrinate a,c diamide + H+ + NAD+  (cytosol)
   Genes: 1046625.3.peg.2130

8. cob(I)yrinic acid a,c-diamide adenosyltransferase (CYRDAAT), EC 2.5.1.17
   ATP + Cob(I)yrinate a,c diamide + H+ => Adenosyl cobyrinate diamide + triphosphate(5-)  (cytosol)
   Genes: 1046625.3.peg.2130

9. alpha-ribazole 5-phosphate phosphatase (RZ5PP), EC 3.1.3.73
   N1-(5-Phospho-alpha-D-ribosyl)-5,6-dimethylbenzimidazole + H2O => phosphate + N1-(alpha-D-ribosyl)-5,6-dimethylbenzimidazole  (cytosol)
   Genes: g.23426.CDS.1885

10. sirohydrochlorin ferrochelatase (SHCHF), EC 4.99.1.4
   Fe2+ + sirohydrochlorin => 3 H+ + Siroheme  (cytosol)
   Genes: g.23426.CDS.2045

11. S adenosyl L methionine uroporphyrinogen III C methyltransferase (UPP3MT3)
   S-Adenosyl-L-methionine + Uroporphyrinogen III <=> S-Adenosyl-L-homocysteine + H+ + Precorrin 1  (cytosol)
   Genes: g.23426.CDS.2045

12. S adenosyl L methionine precorrin 1 C methyltransferase (P1CM)
   S-Adenosyl-L-methionine + Precorrin 1 <=> S-Adenosyl-L-homocysteine + dihydrosirohydrochlorin  (cytosol)
   Genes: g.23426.CDS.2045

13. sirohydrochlorin cobaltochelatase (SHCHCC), EC 4.99.1.3
   Co2+ + dihydrosirohydrochlorin => cobalt-precorrin 2 + 3 H+  (cytosol)
   Genes: 1046625.3.peg.2689

Genes: 1046625.3.peg.949, g.23426.CDS.1074, 1046625.3.peg.946, g.23426.CDS.2785, g.23426.CDS.2333, 1046625.3.peg.2130, g.23426.CDS.2045, g.23426.CDS.1885, 1046625.3.peg.2689